Path2Models BMID000000141235: Peptidoglycan biosynthesis
Organism: Trichodesmium erythraeum (strain IMS101)
14 reactions and 24 genes.
The model assigns no subsystems; reactions are grouped by the KEGG pathway of their KEGG reaction, so a group may be only a fragment of its pathway. Arrows are two-way because the pipeline did not curate directions.

reaction | equation | compartment | EC | gene rule | PMID
UDP-N-acetylmuramoyl-L-alanyl-D-glutamyl-meso-2,6-diaminoheptanedioate:D-alanyl-D-alanine ligase(ADP-forming) | H(+) + UDP-N-acetylmuramoyl-L-alanyl-D-glutamyl-6-carboxy-L-lysyl-D-alanyl-D-alanine + ADP + phosphate ⇌ UDP-N-acetylmuramoyl-L-alanyl-D-gamma-glutamyl-meso-2,6-diaminoheptanedioate(4-) + ATP + D-alanyl-D-alanine | intracellular | 6.3.2.10, 6.3.2.15 | Tery_0495 or MetaCyc_GJDR_500_MONOMER | -
D-alanine:D-alanine ligase (ADP-forming) | H(+) + D-alanyl-D-alanine + ADP + phosphate ⇌ 2 D-alanine zwitterion + ATP | intracellular | 6.3.2.4 | Tery_2970 or Tery_2971 or Tery_4217 or MetaCyc_GJDR_2999_MONOMER or MetaCyc_GJDR_3000_MONOMER or MetaCyc_GJDR_4262_MONOMER | -
UDP-N-acetylmuramoyl-L-alanyl-D-glutamyl-L-lysine:alanyl-D-alanine ligase (ADP-forming) | H(+) + ADP + UDP-N-acetyl-alpha-D-muramoyl-L-alanyl-gamma-D-glutamyl-L-lysyl-D-alanyl-D-alanine + phosphate ⇌ ATP + D-alanyl-D-alanine + UDP-N-acetylmuramoyl-L-alanyl-D-gamma-glutamyl-L-lysine(3-) | intracellular | 6.3.2.10 | Tery_0495 | -
UDP-N-acetylmuramoyl-L-alanyl-D-glutamate:(L)-meso-2,6-diaminoheptanedioate gamma-ligase (ADP-forming) | H(+) + UDP-N-acetylmuramoyl-L-alanyl-D-gamma-glutamyl-meso-2,6-diaminoheptanedioate(4-) + ADP + phosphate ⇌ ATP + meso-2,6-diaminopimelic acid dizwitterion + UDP-N-acetylmuramoyl-L-alanyl-D-glutamate(4-) | intracellular | 6.3.2.13 | Tery_4151 or MetaCyc_GJDR_4195_MONOMER | -
UDP-N-acetylmuramoyl-L-alanine:D-glutamate ligase(ADP-forming) | H(+) + ADP + phosphate + UDP-N-acetylmuramoyl-L-alanyl-D-glutamate(4-) ⇌ UDP-N-acetylmuramoyl-L-alaninate(3-) + ATP + D-glutamate | intracellular | 6.3.2.9 | Tery_4482 or MetaCyc_GJDR_4528_MONOMER | -
UDP-N-acetylmuramate:L-alanine ligase (ADP-forming) | H(+) + UDP-N-acetylmuramoyl-L-alaninate(3-) + ADP + phosphate ⇌ ATP + L-alanine zwitterion + UDP-N-acetyl-alpha-D-muramate | intracellular | 6.3.2.8 | Tery_4029 or MetaCyc_GJDR_4071_MONOMER | -
UDP-N-acetylmuramate:NADP+ oxidoreductase | H(+) + NADH(2-) + UDP-N-acetyl-3-O-(1-carboxylatovinyl)-alpha-D-glucosamine ⇌ UDP-N-acetyl-alpha-D-muramate + NAD(+) | intracellular | 1.1.1.158 | Tery_4028 | -
UDP-N-acetylmuramate:NADP+ oxidoreductase | H(+) + UDP-N-acetyl-3-O-(1-carboxylatovinyl)-alpha-D-glucosamine + NADPH ⇌ NADP(+) + UDP-N-acetyl-alpha-D-muramate | intracellular | 1.1.1.158 | Tery_4028 or MetaCyc_GJDR_4070_MONOMER | -
undecaprenyl-diphosphate phosphohydrolase | H2O + Undecaprenyl diphosphate ⇌ H(+) + ditrans,octacis-undecaprenyl phosphate + phosphate | intracellular | 3.6.1.27 | Tery_4798 or MetaCyc_GJDR_4845_MONOMER | -
UDPMurAc(oyl-L-Ala-D-gamma-Glu-L-Lys-D-Ala-D-Ala):undecaprenyl-phosphate phospho-N-acetylmuramoyl-pentapeptide-transferase | undecaprenyldiphosphonato-N-acetylmuramoyl-L-alanyl-D-gamma-glutamyl-L-lysyl-D-alanyl-D-alanine + UMP(2-) ⇌ UDP-N-acetyl-alpha-D-muramoyl-L-alanyl-gamma-D-glutamyl-L-lysyl-D-alanyl-D-alanine + ditrans,octacis-undecaprenyl phosphate | intracellular | 2.7.8.13 | Tery_4589 | -
UDP-N-acetylmuramoyl-L-alanyl-gamma-D-glutamyl-meso-2,6-diaminopimeloyl-D-alanyl-D-alanine:undecaprenyl-phosphate phospho-N-acetylmuramoyl-pentapeptide-transferase | UDP-N-acetylmuramoyl-L-alanyl-D-glutamyl-6-carboxy-L-lysyl-D-alanyl-D-alanine + ditrans,octacis-undecaprenyl phosphate ⇌ N-acetylmuramoyl-L-alanyl-D-glutamyl-meso-2,6-diaminopimelyl-D-alanyl-D-alanine-diphosphoundecaprenol + UMP(2-) | intracellular | 2.7.8.13 | Tery_4589 or MetaCyc_GJDR_4636_MONOMER | -
UDP-N-acetyl-D-glucosamine:undecaprenyl-diphospho-N-acetylmuramoyl-L-alanyl-gamma-D-glutamyl-meso-2,6-diaminopimeloyl-D-alanyl-D-alanine 4-beta-N-acetylglucosaminlytransferase | H(+) + N-acetylmuramoyl-L-alanyl-D-glutamyl-meso-2,6-diaminopimelyl-D-alanyl-D-alanine-diphosphoundecaprenyl-N-acetylglucosamine + UDP ⇌ N-acetylmuramoyl-L-alanyl-D-glutamyl-meso-2,6-diaminopimelyl-D-alanyl-D-alanine-diphosphoundecaprenol + UDP-N-acetyl-alpha-D-glucosamine(2-) | intracellular | 2.4.1.227 | Tery_0207 or MetaCyc_GJDR_209_MONOMER | -
Phosphoenolpyruvate:UDP-N-acetyl-D-glucosamine 1-carboxyvinyl-transferase | UDP-N-acetyl-alpha-D-glucosamine(2-) + phosphoenolpyruvate ⇌ UDP-N-acetyl-3-O-(1-carboxylatovinyl)-alpha-D-glucosamine + phosphate | intracellular | 2.5.1.7 | Tery_3177 or MetaCyc_GJDR_3208_MONOMER | -
UDP-N-acetyl-D-glucosamine:N-acetyl-alpha-D-muramyl(oyl-L-Ala-gamma-D-Glu-L-Lys-D-Ala-D-Ala)-diphosphoundecaprenol 4-beta-N-acetylglucosaminlytransferase | H(+) + undecaprenyldiphosphonato-N-acetyl-(N-acetylglucosaminyl)muramoyl-L-alanyl-gamma-D-glutamyl-L-lysyl-D-alanyl-D-alanine + UDP ⇌ undecaprenyldiphosphonato-N-acetylmuramoyl-L-alanyl-D-gamma-glutamyl-L-lysyl-D-alanyl-D-alanine + UDP-N-acetyl-alpha-D-glucosamine(2-) | intracellular | 2.4.1.227 | Tery_0207 or MetaCyc_GJDR_209_MONOMER | -

Genes: Tery_0495, MetaCyc_GJDR_500_MONOMER, Tery_4151, MetaCyc_GJDR_4195_MONOMER, Tery_4029, MetaCyc_GJDR_4071_MONOMER, Tery_4482, MetaCyc_GJDR_4528_MONOMER, Tery_2970, Tery_2971, Tery_4217, MetaCyc_GJDR_2999_MONOMER, MetaCyc_GJDR_3000_MONOMER, MetaCyc_GJDR_4262_MONOMER, Tery_3177, MetaCyc_GJDR_3208_MONOMER, Tery_4028, MetaCyc_GJDR_4070_MONOMER, Tery_4798, MetaCyc_GJDR_4845_MONOMER, Tery_0207, MetaCyc_GJDR_209_MONOMER, Tery_4589, MetaCyc_GJDR_4636_MONOMER